One subsystem of SRR9222310.asm1 (Gibbons-Lab/2021_microbiome_course_data), a genome-scale metabolic model of an organism or community that the file does not name: 3 reactions and 3 genes.
The model file names no subsystems; reactions are grouped by the subsystem or pathway that their identifiers have in BiGG, VMH, KEGG or MetaCyc, so a group may be only a fragment of its pathway.

1. 2-dehydro-3-deoxy-phosphogluconate aldolase, EC 4.1.3.16, 4.1.3.42
   4 Hydroxy 2 oxoglutarate <-> Glyoxylate + Pyruvate  (cytosol)

2. Glyoxylate oxidase
   Glyoxylate + H2O + NAD+ -> 2 H+ + NADH + Oxalate  (cytosol)
   Genes: k141_28_26

3. (3R)-3-Hydroxybutanoyl-CoA hydro-lyase, EC 4.2.1.55
   (R)-3-Hydroxybutyryl-CoA <-> Crotonoyl-CoA + H2O  (cytosol)
   Genes: k141_67_20 or k141_67_21

Genes: k141_28_26, k141_67_20, k141_67_21

Subsystem: Glyoxylate and dicarboxylate metabolism